bin3.mdl (vicru93/Community-scale-metabolic-modelling-in-AD): Transport, extracellular
Organism: an organism or community that the file does not name
6 reactions.
The model file names no subsystems; reactions are grouped by the subsystem or pathway that their identifiers have in BiGG, VMH, KEGG or MetaCyc, so a group may be only a fragment of its pathway.

- Pyruvate [extracellular space] + H+ [extracellular space] ⇌ Pyruvate [cytosol] + H+ [cytosol]. pyruvate reversible transport via proton symport, no gene assigned.
- S-Adenosyl-L-methionine [extracellular space] + H+ [extracellular space] → S-Adenosyl-L-methionine [cytosol] + H+ [cytosol]. S-adenosylmethionine permease SAM3, no gene assigned.
- H+ [extracellular space] + Thiamin [extracellular space] → Thiamin [cytosol] + H+ [cytosol]. Thiamine transporter, no gene assigned.
- H+ [extracellular space] + 5-Aminolevulinate [extracellular space] → H+ [cytosol] + 5-Aminolevulinate [cytosol]. GABA-specific permease, no gene assigned.
- NADP [extracellular space] → NADP [cytosol]. NADP transporter, no gene assigned.
- L-Glutamate [extracellular space] + H+ [extracellular space] → L-Glutamate [cytosol] + H+ [cytosol]. GLUt2, no gene assigned.